De Novo Triacylglycerol Biosynthesis TG(20:0/22:5(7Z,10Z,13Z,16Z,19Z)/18:3(9Z,12Z,15Z)) (PW135524)

Organism: Mus musculus
Category: Metabolic
Propagated by homology from PW020324

Summary:
A triglyceride (TG, triacylglycerol, TAG, or triacylglyceride) is an ester derived from glycerol and three fatty acids. Triglycerides are the main constituents of body fat in humans and other animals, as well as vegetable fat. They are also present in the blood to enable the bidirectional transference of adipose fat and blood glucose from the liver, and are a major component of human skin oils. (Wikipedia) De novo biosynthesis of triglycerides is also known as the phosphatidic acid pathway, and it is mainly associated with the liver and adipose tissue. All membrane-localized enzymes are coloured dark green in the image. First, dihydroxyacetone phosphate (or glycerone phosphate) from glycolysis is used by the cytosolic enzyme glycerol-3-phosphate dehydrogenase [NAD(+)] to synthesize sn-glycerol 3-phosphate. Second, the mitochondrial outer membrane enzyme glycerol-3-phosphate acyltransferase esterifies an acyl-group to the sn-1 position of sn-glycerol 3-phosphate to form 1-acyl-sn-glycerol 3-phosphate (lysophosphatidic acid or LPA). The next three steps are localized to the endoplasmic reticulum membrane. The enzyme 1-acyl-sn-glycerol-3-phosphate acyltransferase converts LPA into phosphatidic acid (1,2-diacyl-sn-glycerol 3-phosphate) by esterifying an acyl-group to the sn-2 position of the glycerol backbone. Next, magnesium-dependent phosphatidate phosphatase catalyzes the conversion of phosphatidic acid into diacylglycerol. Last, the enzyme diacylglycerol O-acyltransferase synthesizes triacylglycerol from diacylglycerol and a fatty acyl-CoA.

Reactions among these elements:
1. Dihydroxyacetone phosphate + NADH => Glycerol 3-phosphate + NAD; catalyst: Glycerol-3-phosphate dehydrogenase [NAD(+)], cytoplasmic (Gpd1)
2. Eicosanoyl-CoA + Glycerol 3-phosphate => Coenzyme A + LysoPA(20:0/0:0); catalyst: Glycerol-3-phosphate acyltransferase (Gpam)
3. LysoPA(20:0/0:0) + Clupanodonoyl-CoA => Coenzyme A + PA(20:0/22:5(7Z,10Z,13Z,16Z,19Z)); catalyst: 1-Acyl-sn-glycerol-3-phosphate acyltransferase (Agpat2)
4. PA(20:0/22:5(7Z,10Z,13Z,16Z,19Z)) + Water => DG(20:0/22:5(7Z,10Z,13Z,16Z,19Z)/0:0) + Phosphate; catalyst: Phosphatidate phosphatase (Lpin1)
5. DG(20:0/22:5(7Z,10Z,13Z,16Z,19Z)/0:0) + α-Linolenoyl-CoA => TG(20:0/22:5(7Z,10Z,13Z,16Z,19Z)/18:3(9Z,12Z,15Z)) + Coenzyme A; catalyst: Diacylglycerol O-acyltransferase

Proteins:
Glycerol-3-phosphate dehydrogenase [NAD(+)], cytoplasmic (Gpd1, P13707)

Metabolites:
Clupanodonoyl-CoA; Coenzyme A; DG(20:0/22:5(7Z,10Z,13Z,16Z,19Z)/0:0); Dihydroxyacetone phosphate; Eicosanoyl-CoA; Glycerol 3-phosphate; Hydrogen Ion; LysoPA(20:0/0:0); NAD; NADH; PA(20:0/22:5(7Z,10Z,13Z,16Z,19Z)); Phosphate; TG(20:0/22:5(7Z,10Z,13Z,16Z,19Z)/18:3(9Z,12Z,15Z)); Water; α-Linolenoyl-CoA